Biosynthesis of nucleotide sugars - Prevotella denticola
KEGG pathway pdn01250
Organism: Prevotella denticola (Prokaryotes > Bacteria > Bacteroidota > Prevotella)
Projected from a reference pathway through KEGG orthologs, so not all of it need apply to this organism.
Class: Pathway map

[CMP-KDO biosynthesis, ribulose-5P => CMP-KDO (module M00063, complete in this genome)]
1) D-Ribulose 5-phosphate => D-Arabinose 5-phosphate. D-Arabinose 5-phosphate <=> D-Ribulose 5-phosphate (R01530, EC 5.3.1.13). Catalysed by arabinose-5-phosphate isomerase: HMPREF9137_1182.
2) D-Arabinose 5-phosphate => 3-Deoxy-D-manno-octulosonate 8-phosphate. 3-Deoxy-D-manno-octulosonate 8-phosphate + Orthophosphate <=> Phosphoenolpyruvate + D-Arabinose 5-phosphate + H2O (R03254, EC 2.5.1.55). Catalysed by 2-dehydro-3-deoxyphosphooctonate aldolase (KDO 8-P synthase): kdsA (HMPREF9137_1181).
3) 3-Deoxy-D-manno-octulosonate 8-phosphate => 3-Deoxy-D-manno-octulosonate. 3-Deoxy-D-manno-octulosonate 8-phosphate + H2O <=> 3-Deoxy-D-manno-octulosonate + Orthophosphate (R03350, EC 3.1.3.45). Catalysed by 3-deoxy-D-manno-octulosonate 8-phosphate phosphatase (KDO 8-P phosphatase): HMPREF9137_2341.
4) 3-Deoxy-D-manno-octulosonate => CMP-3-deoxy-D-manno-octulosonate. CTP + 3-Deoxy-D-manno-octulosonate <=> Diphosphate + CMP-3-deoxy-D-manno-octulosonate (R03351, EC 2.7.7.38). Catalysed by 3-deoxy-manno-octulosonate cytidylyltransferase (CMP-KDO synthetase): kdsB (HMPREF9137_2340).

[dTDP-L-Rha biosynthesis, Glc-1P => dTDP-L-Rha (module M00793, complete in this genome)]
1) D-Glucose 1-phosphate => dTDP-glucose. dTTP + D-Glucose 1-phosphate <=> Diphosphate + dTDP-glucose (R02328, EC 2.7.7.24). Catalysed by glucose-1-phosphate thymidylyltransferase: rfbA (HMPREF9137_1100).
2) dTDP-glucose => dTDP-4-oxo-6-deoxy-D-glucose. dTDP-glucose <=> dTDP-4-oxo-6-deoxy-D-glucose + H2O (R06513, EC 4.2.1.46). Catalysed by dTDP-glucose 4,6-dehydratase: rfbB (HMPREF9137_1300).
3) dTDP-4-oxo-6-deoxy-D-glucose <=> dTDP-4-dehydro-beta-L-rhamnose (R06514, EC 5.1.3.13). Catalysed by dTDP-4-dehydrorhamnose 3,5-epimerase: rfbC (HMPREF9137_2174).
4) dTDP-4-dehydro-beta-L-rhamnose => dTDP-L-rhamnose. dTDP-L-rhamnose + NADP+ <=> dTDP-4-dehydro-beta-L-rhamnose + NADPH + H+ (R02777, EC 1.1.1.133). Catalysed by dTDP-4-dehydrorhamnose reductase: rfbD (HMPREF9137_1344).

[GDP-Man biosynthesis, Fru-6P => GDP-Man (module M01000, complete in this genome)]
1) D-Fructose 6-phosphate <=> D-Mannose 6-phosphate. D-Mannose 6-phosphate <=> D-Fructose 6-phosphate (R00772, EC 5.3.1.8). Catalysed by mannose-6-phosphate isomerase: HMPREF9137_2232.
2) D-Mannose 6-phosphate <=> D-Mannose 1-phosphate (R01818, EC 5.4.2.8). Catalysed by phosphomannomutase: glmM (HMPREF9137_1513).
3) D-Mannose 1-phosphate => GDP-mannose. GTP + D-Mannose 1-phosphate <=> Diphosphate + GDP-mannose (R00885, EC 2.7.7.13). Catalysed by mannose-1-phosphate guanylyltransferase: HMPREF9137_0385, HMPREF9137_2196.

[GDP-L-Fuc biosynthesis, GDP-Man => GDP-L-Fuc (module M01016, complete in this genome)]
1) GDP-mannose => GDP-4-dehydro-6-deoxy-D-mannose. GDP-mannose <=> GDP-4-dehydro-6-deoxy-D-mannose + H2O (R00888, EC 4.2.1.47). Catalysed by GDPmannose 4,6-dehydratase: gmd (HMPREF9137_1290).
2) GDP-4-dehydro-6-deoxy-D-mannose => GDP-L-fucose. GDP-L-fucose + NADP+ <=> GDP-4-dehydro-6-deoxy-D-mannose + NADPH + H+ (R05692, EC 1.1.1.271). Catalysed by GDP-L-fucose synthase: HMPREF9137_1289.

[UDP-MurNAc biosynthesis, Fru-6P => UDP-MurNAc (module M00995, partly present)]
1) D-Fructose 6-phosphate => D-Glucosamine 6-phosphate. L-Glutamine + D-Fructose 6-phosphate <=> L-Glutamate + D-Glucosamine 6-phosphate (R00768, EC 2.6.1.16). Catalysed by glutamine---fructose-6-phosphate transaminase (isomerizing): glmS (HMPREF9137_1359).
2) D-Glucosamine 6-phosphate => alpha-D-Glucosamine 1-phosphate. Reaction R02060. No gene is listed for this step.
3) alpha-D-Glucosamine 1-phosphate => N-Acetyl-alpha-D-glucosamine 1-phosphate. Reaction R05332. No gene is listed for this step.
4) N-Acetyl-alpha-D-glucosamine 1-phosphate => UDP-N-acetyl-alpha-D-glucosamine. Reaction R00416. No gene is listed for this step.
5) UDP-N-acetyl-alpha-D-glucosamine => UDP-N-acetyl-3-(1-carboxyvinyl)-D-glucosamine. Phosphoenolpyruvate + UDP-N-acetyl-alpha-D-glucosamine <=> UDP-N-acetyl-3-(1-carboxyvinyl)-D-glucosamine + Orthophosphate (R00660, EC 2.5.1.7). Catalysed by UDP-N-acetylglucosamine 1-carboxyvinyltransferase: murA (HMPREF9137_0833).
6) UDP-N-acetyl-3-(1-carboxyvinyl)-D-glucosamine => UDP-N-acetylmuramate. UDP-N-acetylmuramate + NAD+ <=> UDP-N-acetyl-3-(1-carboxyvinyl)-D-glucosamine + NADH + H+ (R03191, EC 1.3.1.98). Catalysed by UDP-N-acetylmuramate dehydrogenase: murB (HMPREF9137_0187). Alternatively: UDP-N-acetylmuramate + NADP+ <=> UDP-N-acetyl-3-(1-carboxyvinyl)-D-glucosamine + NADPH + H+ (R03192, EC 1.3.1.98). Catalysed by UDP-N-acetylmuramate dehydrogenase: murB.

[UDP-Glc biosynthesis, Glc => UDP-Glc (module M00549, partly present)]
1) alpha-D-Glucose => alpha-D-Glucose 6-phosphate. ATP + alpha-D-Glucose <=> ADP + alpha-D-Glucose 6-phosphate (R01786, EC 2.7.1.2). Catalysed by glucokinase: HMPREF9137_1347.
2) alpha-D-Glucose 6-phosphate => D-Glucose 1-phosphate. D-Glucose 1-phosphate <=> alpha-D-Glucose 6-phosphate (R00959, EC 5.4.2.2). Catalysed by phosphoglucomutase: HMPREF9137_2410.
3) D-Glucose 1-phosphate => UDP-glucose. Reaction R00289. No gene is listed for this step.

[UDP-Xyl/L-Ara biosynthesis, UDP-Glc => UDP-Xyl => UDP-L-Ala (module M00997, partly present)]
1) UDP-glucose => UDP-glucuronate. UDP-glucose + H2O + 2 NAD+ <=> UDP-glucuronate + 2 NADH + 2 H+ (R00286, EC 1.1.1.22). Catalysed by UDPglucose 6-dehydrogenase: HMPREF9137_1465.
2) UDP-glucuronate => UDP-D-xylose. UDP-glucuronate <=> UDP-D-xylose + CO2 (R01384, EC 4.1.1.35). Catalysed by UDP-glucuronate decarboxylase: HMPREF9137_0806.
3) UDP-D-xylose <=> UDP-L-arabinose. Reaction R01473. No gene is listed for this step.

[Further reactions]
- N-Acetylmuramic acid alpha-1-phosphate => UDP-N-acetylmuramate. N-Acetylmuramic acid alpha-1-phosphate + UTP <=> UDP-N-acetylmuramate + Diphosphate (R11025, EC 2.7.7.99). Catalysed by N-acetyl-alpha-D-muramate 1-phosphate uridylyltransferase: HMPREF9137_1451.
- alpha-D-Galactose => alpha-D-Galactose 1-phosphate. ATP + alpha-D-Galactose <=> ADP + alpha-D-Galactose 1-phosphate (R01092, EC 2.7.1.6). Catalysed by galactokinase: galK (HMPREF9137_1886).
- UDP-N-acetyl-alpha-D-glucosamine <=> UDP-N-acetyl-D-mannosamine (R00420, EC 5.1.3.14). Catalysed by UDP-N-acetylglucosamine 2-epimerase (non-hydrolysing): HMPREF9137_1145.
- UDP-glucose <=> UDP-alpha-D-galactose (R00291, EC 5.1.3.2). Catalysed by UDP-glucose 4-epimerase: galE (HMPREF9137_2369).
- alpha-D-Glucose 6-phosphate <=> D-Fructose 6-phosphate (R13199, EC 5.3.1.9). Catalysed by glucose-6-phosphate isomerase: pgi (HMPREF9137_1698).
- D-Fructose => D-Fructose 6-phosphate. ATP + D-Fructose <=> ADP + D-Fructose 6-phosphate (R00760, EC 2.7.1.4). Catalysed by fructokinase: HMPREF9137_0674, HMPREF9137_0678.

[Modules complete in this genome]
- CMP-KDO biosynthesis, ribulose-5P => CMP-KDO (M00063)
- dTDP-L-Rha biosynthesis, Glc-1P => dTDP-L-Rha (M00793)
- GDP-L-Fuc biosynthesis, GDP-Man => GDP-L-Fuc (M01016)
- GDP-Man biosynthesis, Fru-6P => GDP-Man (M01000)
